One subsystem of model1 (rafaefarrukh/BSc_Thesis), a genome-scale metabolic model of an organism or community that the file does not name: 161 reactions and 197 genes (part 1 of 2).
The model file names no subsystems; reactions are grouped by the subsystem or pathway that their identifiers have in BiGG, VMH, KEGG or MetaCyc, so a group may be only a fragment of its pathway.

reaction | equation | compartment | EC | gene rule | PMID
2  hydroxymethyl phenol transport inout via proton symport | 2 Hydroxymethyl phenol [extracellular space] + H+ [extracellular space] <=> 2 Hydroxymethyl phenol [cytosol] + H+ [cytosol] | several | - | - | -
2 Phosphoglycolate transport inout via proton symport | 2-Phosphoglycolate [extracellular space] + H+ [extracellular space] <=> 2-Phosphoglycolate [cytosol] + H+ [cytosol] | several | - | - | -
3  AMP transport inout via proton symport | 3 AMP [extracellular space] + H+ [extracellular space] => 3 AMP [cytosol] + H+ [cytosol] | several | - | - | -
3  CMP transport in via proton symport | 3 CMP [extracellular space] + H+ [extracellular space] => 3 CMP [cytosol] + H+ [cytosol] | several | - | - | -
3GMP transport via diffusion (extracellular to cytoplasm) | Guanosine 3 phosphate [extracellular space] <=> Guanosine 3 phosphate [cytosol] | several | - | - | -
3  UMP transport in via proton symport | 3 UMP [extracellular space] + H+ [extracellular space] => 3 UMP [cytosol] + H+ [cytosol] | several | - | - | -
MNXR68734 | 4-Hydroxy-benzyl alcohol [extracellular space] <=> 4-Hydroxy-benzyl alcohol [cytosol] | several | - | - | -
Trans-4-Hydroxy-L-proline transport (transport mechanism unknown - evidence from biolog data) | Trans 4 Hydroxy L proline [extracellular space] <=> Trans 4 Hydroxy L proline [cytosol] | several | - | - | -
L arabinitol transport via passive diffusion | L Arabinitol [extracellular space] <=> L Arabinitol [cytosol] | several | - | - | -
N-Acetyl-D-glucosamine transport via PEP:Pyr PTS | N-Acetyl-D-glucosamine [extracellular space] + Phosphoenolpyruvate [cytosol] => N-Acetyl-D-glucosamine 6-phosphate [cytosol] + Pyruvate [cytosol] | several | - | MPDKNC_00676 or (MPDKNC_00676 and MPDKNC_01426) or (MPDKNC_01825 and MPDKNC_01826 and MPDKNC_00676 and MPDKNC_01426) | -
Galactose transport via PTS | D-Galactose [extracellular space] + Phosphoenolpyruvate [cytosol] <=> D-Galactose 6-phosphate [cytosol] + Pyruvate [cytosol] | several | - | MPDKNC_01825 and MPDKNC_01826 | -
Dipeptide transport via ABC system ala-gln | Ala-Gln [extracellular space] + ATP [cytosol] + H2O [cytosol] => ADP [cytosol] + Ala-Gln [cytosol] + H+ [cytosol] + Phosphate [cytosol] | several | - | MPDKNC_03286 | -
Dipeptide transport via ABC system ala-gly | L-alanylglycine [extracellular space] + ATP [cytosol] + H2O [cytosol] => ADP [cytosol] + L-alanylglycine [cytosol] + H+ [cytosol] + Phosphate [cytosol] | several | - | MPDKNC_03286 | -
Dipeptide transport via ABC system ala-his | Ala-His [extracellular space] + ATP [cytosol] + H2O [cytosol] => ADP [cytosol] + Ala-His [cytosol] + H+ [cytosol] + Phosphate [cytosol] | several | - | MPDKNC_03286 | -
Dipeptide transport via ABC system ala-leu | Ala-Leu [extracellular space] + ATP [cytosol] + H2O [cytosol] => ADP [cytosol] + Ala-Leu [cytosol] + H+ [cytosol] + Phosphate [cytosol] | several | - | MPDKNC_03286 | -
Dipeptide transport via ABC system ala-thr | Ala-L-Thr-L [extracellular space] + ATP [cytosol] + H2O [cytosol] => ADP [cytosol] + Ala-L-Thr-L [cytosol] + H+ [cytosol] + Phosphate [cytosol] | several | - | MPDKNC_03286 | -
L-alanine transport via ABC system | L-Alanine [extracellular space] + ATP [cytosol] + H2O [cytosol] => ADP [cytosol] + L-Alanine [cytosol] + H+ [cytosol] + Phosphate [cytosol] | several | - | MPDKNC_02632 or MPDKNC_02822 or MPDKNC_02892 or MPDKNC_02893 or (MPDKNC_03139 and MPDKNC_03710) | -
Arbutin transport via PEPPyr PTS | Arbutin [extracellular space] + Phosphoenolpyruvate [cytosol] => Arbutin 6-phosphate [cytosol] + Pyruvate [cytosol] | several | - | (MPDKNC_01825 and MPDKNC_01826) or (MPDKNC_01825 and MPDKNC_01826 and MPDKNC_04421) | -
L-arabinose transport via ABC system | L-Arabinose [extracellular space] + ATP [cytosol] + H2O [cytosol] => ADP [cytosol] + L-Arabinose [cytosol] + H+ [cytosol] + Phosphate [cytosol] | several | 3.6.3.17 | MPDKNC_03858 or (MPDKNC_03859 and MPDKNC_03858 and MPDKNC_03952) | -
L-arabinose transport via proton symport | L-Arabinose [extracellular space] + H+ [extracellular space] => L-Arabinose [cytosol] + H+ [cytosol] | several | - | MPDKNC_03953 | -
L-aspartate transport via ABC system | L-Aspartate [extracellular space] + ATP [cytosol] + H2O [cytosol] => ADP [cytosol] + L-Aspartate [cytosol] + H+ [cytosol] + Phosphate [cytosol] | several | 3.6.3.21 | MPDKNC_02632 or MPDKNC_02822 or MPDKNC_03138 or MPDKNC_03139 or (MPDKNC_03710 and MPDKNC_04394) | -
L aspartate reversible transport via proton symport | L-Aspartate [extracellular space] + H+ [extracellular space] => L-Aspartate [cytosol] + H+ [cytosol] | several | - | MPDKNC_01595 | -
Beta Alanine transport in via proton symport | Beta-Alanine [extracellular space] + H+ [extracellular space] => Beta-Alanine [cytosol] + H+ [cytosol] | several | - | MPDKNC_02245 | -
Biotin ABC transporter | ATP [cytosol] + Biotin [extracellular space] + H2O [cytosol] => ADP [cytosol] + Biotin [cytosol] + H+ [cytosol] + Phosphate [cytosol] | several | - | MPDKNC_00186 and MPDKNC_00187 and MPDKNC_00188 and MPDKNC_04385 | -
Cadmium transport out via ABC system | ATP [cytosol] + Cadmium [cytosol] + H2O [cytosol] => ADP [cytosol] + Cadmium [extracellular space] + H+ [cytosol] + Phosphate [cytosol] | several | 3.6.3.3, 3.6.3.46 | MPDKNC_00683 or MPDKNC_01198 | -
Cadminum transport out via antiport | Cadmium [cytosol] + H+ [extracellular space] + Potassium [extracellular space] => Cadmium [extracellular space] + H+ [cytosol] + Potassium [cytosol] | several | - | MPDKNC_03642 | -
Potassium transport via uniport (facilitated diffusion) | Potassium [extracellular space] <=> Potassium [cytosol] | several | - | MPDKNC_03419 | -
Cellobiose transport via ATP transporter | ATP [cytosol] + Cellobiose [extracellular space] + H2O [cytosol] => ADP [cytosol] + Cellobiose [cytosol] + H+ [cytosol] + Phosphate [cytosol] | several | - | MPDKNC_00387 | -
Choline transport via ABC system | ATP [cytosol] + Choline [extracellular space] + H2O [cytosol] => ADP [cytosol] + Choline [cytosol] + H+ [cytosol] + Phosphate [cytosol] | several | - | MPDKNC_00536 or MPDKNC_01307 or MPDKNC_03618 or (MPDKNC_00536 and MPDKNC_03619) | -
Chromate transport out via proton antiport | Chromate [cytosol] + H+ [extracellular space] => Chromate [extracellular space] + H+ [cytosol] | several | - | MPDKNC_03759 or MPDKNC_03760 | -
L-cysteine transport via ABC system | ATP [cytosol] + L-Cysteine [extracellular space] + H2O [cytosol] => ADP [cytosol] + L-Cysteine [cytosol] + H+ [cytosol] + Phosphate [cytosol] | several | 3.6.3.21 | MPDKNC_02632 or MPDKNC_02822 or MPDKNC_03139 or MPDKNC_03710 | -
Cytidine transport in via proton symport | Cytidine [extracellular space] + H+ [extracellular space] => Cytidine [cytosol] + H+ [cytosol] | several | - | MPDKNC_01785 | -
Major Facilitator(MFS) TCDB:2.A.1.14.6 | Chloride [extracellular space] <=> Chloride [cytosol] | several | - | - | -
Copper export via ATPase | ATP [cytosol] + Copper [cytosol] + H2O [cytosol] => ADP [cytosol] + Copper [extracellular space] + H+ [cytosol] + Phosphate [cytosol] | several | 3.6.3.4 | MPDKNC_01210 or (MPDKNC_01210 and MPDKNC_01211) | -
D-alanine transport via proton symport | D-Alanine [extracellular space] + H+ [extracellular space] => D-Alanine [cytosol] + H+ [cytosol] | several | - | MPDKNC_00491 or MPDKNC_00873 or MPDKNC_01372 or MPDKNC_02358 or MPDKNC_04406 | -
Dipeptide transport via ABC system  ala asp | Ala L asp L [extracellular space] + ATP [cytosol] + H2O [cytosol] => ADP [cytosol] + Ala L asp L [cytosol] + H+ [cytosol] + Phosphate [cytosol] | several | - | MPDKNC_02290 or (MPDKNC_02291 and MPDKNC_02292 and MPDKNC_02293 and MPDKNC_03286) | -
Dipeptide transport via ABC system  gly glu | ATP [cytosol] + Gly glu L [extracellular space] + H2O [cytosol] => ADP [cytosol] + Gly glu L [cytosol] + H+ [cytosol] + Phosphate [cytosol] | several | - | MPDKNC_02290 or (MPDKNC_02291 and MPDKNC_02292 and MPDKNC_02293 and MPDKNC_03286) | -
Dipeptide transport via ABC system  met ala | ATP [cytosol] + H2O [cytosol] + Met L ala L C8H16N2O3S [extracellular space] => ADP [cytosol] + H+ [cytosol] + Met L ala L C8H16N2O3S [cytosol] + Phosphate [cytosol] | several | - | MPDKNC_02290 or (MPDKNC_02291 and MPDKNC_02292 and MPDKNC_02293 and MPDKNC_03286) | -
Dipeptide transport via ABC system  gly asp | ATP [cytosol] + Gly asp L [extracellular space] + H2O [cytosol] => ADP [cytosol] + Gly asp L [cytosol] + H+ [cytosol] + Phosphate [cytosol] | several | - | MPDKNC_02290 or (MPDKNC_02291 and MPDKNC_02292 and MPDKNC_02293 and MPDKNC_03286) | -
Dipeptide transport via ABC system  gly pro L | ATP [cytosol] + Gly pro L C7H12N2O3 [extracellular space] + H2O [cytosol] => ADP [cytosol] + Gly pro L C7H12N2O3 [cytosol] + H+ [cytosol] + Phosphate [cytosol] | several | - | MPDKNC_02290 or (MPDKNC_02291 and MPDKNC_02292 and MPDKNC_02293 and MPDKNC_03286) | -
Dipeptide transport via ABC system  cgly | ATP [cytosol] + Cys Gly [extracellular space] + H2O [cytosol] => ADP [cytosol] + Cys Gly [cytosol] + H+ [cytosol] + Phosphate [cytosol] | several | - | MPDKNC_02290 or (MPDKNC_02291 and MPDKNC_02292 and MPDKNC_02293 and MPDKNC_03286) | -
Dipeptide transport via ABC system  ala glu | Ala L glu L [extracellular space] + ATP [cytosol] + H2O [cytosol] => ADP [cytosol] + Ala L glu L [cytosol] + H+ [cytosol] + Phosphate [cytosol] | several | - | MPDKNC_02290 or (MPDKNC_02291 and MPDKNC_02292 and MPDKNC_02293 and MPDKNC_03286) | -
Dipeptide transport via ABC system  gly asn | ATP [cytosol] + Gly asn L [extracellular space] + H2O [cytosol] => ADP [cytosol] + Gly asn L [cytosol] + H+ [cytosol] + Phosphate [cytosol] | several | - | MPDKNC_02290 or (MPDKNC_02291 and MPDKNC_02292 and MPDKNC_02293 and MPDKNC_03286) | -
D-serine transport via proton symport | H+ [extracellular space] + D-Serine [extracellular space] => H+ [cytosol] + D-Serine [cytosol] | several | - | MPDKNC_00873 or MPDKNC_01372 or MPDKNC_04406 | -
Iron (II) transport via ABC system | ATP [cytosol] + Fe2+ [extracellular space] + H2O [cytosol] => ADP [cytosol] + Fe2+ [cytosol] + H+ [cytosol] + Phosphate [cytosol] | several | - | MPDKNC_00655 or MPDKNC_01225 or MPDKNC_01445 or MPDKNC_04458 | -
Iron (III) transport via ABC system | ATP [cytosol] + Iron (Fe3+) [extracellular space] + H2O [cytosol] => ADP [cytosol] + Iron (Fe3+) [cytosol] + H+ [cytosol] + Phosphate [cytosol] | several | 3.6.3.30 | MPDKNC_00575 or MPDKNC_03710 | -
Ferric iron uptake, plasma membrane | Iron (Fe3+) [extracellular space] <=> Iron (Fe3+) [cytosol] | several | - | MPDKNC_04407 | -
Iron  III  dicitrate transport via ABC system | ATP [cytosol] + 2 Citrate [extracellular space] + Iron (Fe3+) [extracellular space] + H2O [cytosol] => ADP [cytosol] + 2 Citrate [cytosol] + Iron (Fe3+) [cytosol] + H+ [cytosol] + Phosphate [cytosol] | several | - | MPDKNC_03527 or (MPDKNC_03528 and MPDKNC_03529 and MPDKNC_03574) | -
D-fructose transport via PEP:Pyr PTS | D-Fructose [extracellular space] + Phosphoenolpyruvate [cytosol] => D-Fructose 1-phosphate [cytosol] + Pyruvate [cytosol] | several | - | MPDKNC_00380 or MPDKNC_00382 or MPDKNC_01825 or (MPDKNC_00380 and MPDKNC_01826) or (MPDKNC_00382 and MPDKNC_03395) or (MPDKNC_00382 and MPDKNC_03395 and MPDKNC_01825) | -
Galactitol transport via PEP:Pyr PTS | Galactitol [extracellular space] + Phosphoenolpyruvate [cytosol] => Galactitol 1-phosphate [cytosol] + Pyruvate [cytosol] | several | - | MPDKNC_01825 or (MPDKNC_01825 and MPDKNC_01826) | -
D-galactose transport via ABC system | ATP [cytosol] + D-Galactose [extracellular space] + H2O [cytosol] => ADP [cytosol] + D-Galactose [cytosol] + H+ [cytosol] + Phosphate [cytosol] | several | 3.6.3.17 | MPDKNC_04339 | -
D-glucosamine transport via PEP:Pyr PTS | D-Glucosamine [extracellular space] + Phosphoenolpyruvate [cytosol] => D-Glucosamine 6-phosphate [cytosol] + Pyruvate [cytosol] | several | - | MPDKNC_00676 or MPDKNC_01342 or (MPDKNC_01825 and MPDKNC_01826) or (MPDKNC_04318 and MPDKNC_01825 and MPDKNC_01826) | -
D gluconate transport via proton symport | D Gluconate [extracellular space] + H+ [extracellular space] => D Gluconate [cytosol] + H+ [cytosol] | several | - | - | -
D-gluconate transport via proton symport, reversible | D-Gluconate [extracellular space] + H+ [extracellular space] => D-Gluconate [cytosol] + H+ [cytosol] | several | - | MPDKNC_03598 or MPDKNC_03947 | -
D-glucose transport via ABC system | ATP [cytosol] + D-Glucose [extracellular space] + H2O [cytosol] => ADP [cytosol] + D-Glucose [cytosol] + H+ [cytosol] + Phosphate [cytosol] | several | 3.6.3.17 | MPDKNC_03952 or (MPDKNC_03953 and MPDKNC_03954 and MPDKNC_04339) | -
D-glucose transport via PEP:Pyr PTS | D-Glucose [extracellular space] + Phosphoenolpyruvate [cytosol] => D-Glucose 6-phosphate [cytosol] + Pyruvate [cytosol] | several | - | MPDKNC_00414 or MPDKNC_00676 or (MPDKNC_01825 and MPDKNC_00414 and MPDKNC_01826) or (MPDKNC_03326 and MPDKNC_00414 and MPDKNC_01826 and MPDKNC_04305) or (MPDKNC_03326 and MPDKNC_00414 and MPDKNC_01826 and MPDKNC_04318) | -
L-glutamine transport via ABC system | ATP [cytosol] + L-Glutamine [extracellular space] + H2O [cytosol] => ADP [cytosol] + L-Glutamine [cytosol] + H+ [cytosol] + Phosphate [cytosol] | several | 3.6.3.21 | MPDKNC_01603 or MPDKNC_01604 or MPDKNC_01605 or MPDKNC_02632 or MPDKNC_02822 or MPDKNC_03138 or (MPDKNC_03139 and MPDKNC_03574 and MPDKNC_03710) | -
L-glutamate transport via ABC system | ATP [cytosol] + L-Glutamate [extracellular space] + H2O [cytosol] => ADP [cytosol] + L-Glutamate [cytosol] + H+ [cytosol] + Phosphate [cytosol] | several | 3.6.3.21 | MPDKNC_02632 or MPDKNC_02822 or MPDKNC_03138 or MPDKNC_03139 or (MPDKNC_03710 and MPDKNC_04394) | -
L glutamate transport via proton symport  reversible | L-Glutamate [extracellular space] + H+ [extracellular space] => L-Glutamate [cytosol] + H+ [cytosol] | several | - | MPDKNC_03895 | -
Na+/glutamate symport | L-Glutamate [extracellular space] + Sodium [extracellular space] => L-Glutamate [cytosol] + Sodium [cytosol] | several | - | MPDKNC_03895 | -
Glycine betaine transport via ABC system | ATP [cytosol] + Glycine betaine [extracellular space] + H2O [cytosol] => ADP [cytosol] + Glycine betaine [cytosol] + H+ [cytosol] + Phosphate [cytosol] | several | - | MPDKNC_00248 or MPDKNC_00249 or (MPDKNC_00250 and MPDKNC_00536) or (MPDKNC_01307 and MPDKNC_03618 and MPDKNC_03619) | -
Glycine betaine transport via proton symport, reversible | Glycine betaine [extracellular space] + H+ [extracellular space] => Glycine betaine [cytosol] + H+ [cytosol] | several | - | MPDKNC_02338 | -
Gly-Cys ABC transporters | ATP [cytosol] + Gly-Cys [extracellular space] + H2O [cytosol] => ADP [cytosol] + Gly-Cys [cytosol] + Phosphate [cytosol] | several | - | MPDKNC_03286 | -
Dipeptide transport via ABC system gly-gln | ATP [cytosol] + Gly-Gln [extracellular space] + H2O [cytosol] => ADP [cytosol] + Gly-Gln [cytosol] + H+ [cytosol] + Phosphate [cytosol] | several | - | MPDKNC_03286 | -
Tripeptide transport | ATP [cytosol] + Glycine-glycine-glutamine tripeptide [extracellular space] + H2O [cytosol] => ADP [cytosol] + Glycine-glycine-glutamine tripeptide [cytosol] + H+ [cytosol] + Phosphate [cytosol] | several | - | MPDKNC_03286 | -
Gly-Leu ABC transporters | ATP [cytosol] + Gly-Leu [extracellular space] + H2O [cytosol] => ADP [cytosol] + Gly-Leu [cytosol] + Phosphate [cytosol] | several | - | MPDKNC_03286 | -
Dipeptide transport via ABC system gly-met | ATP [cytosol] + Gly-Met [extracellular space] + H2O [cytosol] => ADP [cytosol] + Gly-Met [cytosol] + H+ [cytosol] + Phosphate [cytosol] | several | - | MPDKNC_03286 | -
Gly-Phe ABC transporters | ATP [cytosol] + Gly-Phe [extracellular space] + H2O [cytosol] => ADP [cytosol] + Gly-Phe [cytosol] + Phosphate [cytosol] | several | - | MPDKNC_03286 | -
Gly-Try ABC transporters | ATP [cytosol] + Gly-Tyr [extracellular space] + H2O [cytosol] => ADP [cytosol] + Gly-Tyr [cytosol] + Phosphate [cytosol] | several | - | MPDKNC_03286 | -
Glutathione transport | ATP [cytosol] + Reduced glutathione [extracellular space] + H2O [cytosol] => ADP [cytosol] + Reduced glutathione [cytosol] + H+ [cytosol] + Phosphate [cytosol] | several | - | MPDKNC_00387 or (MPDKNC_03138 and MPDKNC_03569) or (MPDKNC_03570 and MPDKNC_03571) or (MPDKNC_03570 and MPDKNC_03967 and MPDKNC_03571) or (MPDKNC_03570 and MPDKNC_03969 and MPDKNC_03571) or (MPDKNC_03570 and MPDKNC_03971 and MPDKNC_03571) or (MPDKNC_03570 and MPDKNC_03967 and MPDKNC_03969 and MPDKNC_03571) or (MPDKNC_03570 and MPDKNC_03967 and MPDKNC_03971 and MPDKNC_03571) | -
H2s transport (diffusion) | Hydrogen sulfide [cytosol] <=> Hydrogen sulfide [extracellular space] | several | - | none (spontaneous) | -
Hexanesulfonate transport via ABC system | ATP [cytosol] + H2O [cytosol] + Hexanesulfonate [extracellular space] => ADP [cytosol] + H+ [cytosol] + Hexanesulfonate [cytosol] + Phosphate [cytosol] | several | - | MPDKNC_03337 | -
Mercury transport | Mercury charged 2 [extracellular space] <=> Mercury charged 2 [cytosol] | several | - | MPDKNC_01211 | -
L-histidine transport via ABC system | ATP [cytosol] + H2O [cytosol] + L-Histidine [extracellular space] => ADP [cytosol] + H+ [cytosol] + L-Histidine [cytosol] + Phosphate [cytosol] | several | 3.6.3.21 | MPDKNC_02632 or MPDKNC_02822 or MPDKNC_03139 or MPDKNC_03710 | -
L histidine reversible transport via proton symport | H+ [extracellular space] + L-Histidine [extracellular space] => H+ [cytosol] + L-Histidine [cytosol] | several | - | MPDKNC_01330 or MPDKNC_02245 | -
Hydroxymethl pyrimidine phosphate ABC transport | 4-Amino-5-hydroxymethyl-2-methylpyrimidine [extracellular space] + ATP [cytosol] + H2O [cytosol] => 4-Amino-5-hydroxymethyl-2-methylpyrimidine [cytosol] + ADP [cytosol] + H+ [cytosol] + Phosphate [cytosol] | several | - | MPDKNC_03645 | -
Hydroquinone transport inout via proton symport | H+ [extracellular space] + Hydroquinone [extracellular space] <=> H+ [cytosol] + Hydroquinone [cytosol] | several | - | - | -
Indoleacetaldehyde transport  extracellular | Indole 3 acetaldehyde [cytosol] <=> Indole 3 acetaldehyde [extracellular space] | several | - | - | -
L-isoleucine transport via ABC system | ATP [cytosol] + H2O [cytosol] + L-Isoleucine [extracellular space] => ADP [cytosol] + H+ [cytosol] + L-Isoleucine [cytosol] + Phosphate [cytosol] | several | - | MPDKNC_02632 or MPDKNC_02822 or MPDKNC_02892 or MPDKNC_02893 or (MPDKNC_03139 and MPDKNC_03710) | -
L isoleucine reversible transport via proton symport | H+ [extracellular space] + L-Isoleucine [extracellular space] => H+ [cytosol] + L-Isoleucine [cytosol] | several | - | MPDKNC_01391 or MPDKNC_01662 or MPDKNC_03250 | -
Inositol transport in via ABC transport | ATP [cytosol] + H2O [cytosol] + Myo-Inositol [extracellular space] => ADP [cytosol] + H+ [cytosol] + Myo-Inositol [cytosol] + Phosphate [cytosol] | several | - | MPDKNC_00917 | -
Inositol transport in via proton symport | H+ [extracellular space] + Myo-Inositol [extracellular space] => H+ [cytosol] + Myo-Inositol [cytosol] | several | - | MPDKNC_03549 | -
Potassium ABC transporter | ATP [cytosol] + H2O [cytosol] + Potassium [extracellular space] => ADP [cytosol] + H+ [cytosol] + Potassium [cytosol] + Phosphate [cytosol] | several | 3.6.3.10, 3.6.3.12 | MPDKNC_03609 and MPDKNC_03610 and MPDKNC_03611 | -

Subsystem: Transport